One subsystem of Path2Models BMID000000142800, a genome-scale metabolic model of Dehalobacter sp. CF: 1 reaction and 1 gene.
The model assigns no subsystems; reactions are grouped by the KEGG pathway of their KEGG reaction, so a group may be only a fragment of its pathway. Arrows are two-way because the pipeline did not curate directions.

1. chorismate hydroxymutase, EC 5.4.4.2, 5.4.99.6
   chorismate(2-) ⇌ isochorismate(2-)  (intracellular)
   Genes: DCF50_p1094
   KEGG R01717

Subsystem: Biosynthesis of siderophore group nonribosomal peptides